Amino acid metabolism: Valine, Leucine and Isoleucine biosynthesis in Phaeodactylum tricornutum CCAP 1055/1
Subsystem of BOFsensitivity_Pt (jdtibochab/sensitivityAnalysis), a genome-scale metabolic model of Phaeodactylum tricornutum CCAP 1055/1. It holds 23 reactions and 15 genes.

- L-Threonine -> Ammonium + 2-Oxobutanoate in the mitochondrion. L threonine deaminase  mitochondrial (EC 4.3.1.19), encoded by TDH [PHATRDRAFT_49047] or PHATRDRAFT_19518.
- H+ + 2 Pyruvate -> CO2 + (S)-2-Acetolactate in the chloroplast. Pyruvate:pyruvate acetaldehydetransferase (decarboxylating), chloroplast (EC 2.2.1.6), encoded by PHATRDRAFT_37341.
- H+ + NADPH + (S)-2-Acetolactate -> NADP+ + (R)-2,3-Dihydroxy-3-methylbutanoate in the chloroplast. 2,3-Dihydroxy-3-methylbutanoate:NADP+ oxidoreductase (isomerizing), chloroplast (EC 1.1.1.383, 1.1.1.86), encoded by PHATRDRAFT_30967 or PHATRDRAFT_draft348.
- (R)-2,3-Dihydroxy-3-methylbutanoate -> H2O + 3-Methyl-2-oxobutanoate in the chloroplast. Dihydroxy-acid dehydratase, 3-Methyl-2-oxobutanoate, chloroplast (EC 4.2.1.9), encoded by PHATRDRAFT_20547.
- H2O + Acetyl-CoA + 3-Methyl-2-oxobutanoate -> H+ + CoA + 3-Carboxy-3-hydroxy-4-methylpentanoate in the chloroplast. 2-isopropylmalate synthase, chloroplast (EC 2.3.3.13), encoded by PHATRDRAFT_44618.
- 3-Carboxy-3-hydroxy-4-methylpentanoate -> H2O + 2-Isopropylmaleate in the chloroplast. 2-Isopropylmalate hydro-lyase, encoded by PHATRDRAFT_24772.
- H2O + 2-Isopropylmaleate -> 3-Carboxy-2-hydroxy-4-methylpentanoate in the chloroplast. 2-Isopropylmalate hydro-lyase, encoded by PHATRDRAFT_24772.
- NAD+ + 3-Carboxy-2-hydroxy-4-methylpentanoate -> H+ + NADH + 3-Carboxy-4-methyl-2-oxopentanoate in the chloroplast. 3-isopropylmalate dehydrogenase, encoded by IPMDH [PHATRDRAFT_20934].
- 2-Oxoglutarate + L-Valine <-> L-Glutamate + 3-Methyl-2-oxobutanoate in the chloroplast. Branched-chain-amino-acid transaminase, valine forming, chloroplast (EC 2.6.1.42, 2.6.1.6), encoded by PHATRDRAFT_10779.
- L-Glutamate + (S)-3-Methyl-2-oxopentanoate <-> 2-Oxoglutarate + L-Isoleucine in the chloroplast. Branched-chain-amino-acid transaminase, chloroplast (EC 2.6.1.42), encoded by PHATRDRAFT_10779.
- 2-Oxoglutarate + L-Leucine <-> L-Glutamate + 4-Methyl-2-oxopentanoate in the chloroplast. Branched-chain-amino-acid transaminase, glutamate forming, chloroplast (EC 2.6.1.42, 2.6.1.6, 2.6.1.67), encoded by PHATRDRAFT_10779.
- H+ + Pyruvate + 2-Oxobutanoate -> CO2 + (S)-2-Aceto-2-hydroxybutanoate in the chloroplast. Pyruvate:2-oxobutanoate acetaldehydetransferase (decarboxylating), encoded by PHATRDRAFT_37341.
- (S)-2-Aceto-2-hydroxybutanoate <-> (R)-3-Hydroxy-3-methyl-2-oxopentanoate in the chloroplast. Ketol-acid reductoisomerase (EC 1.1.1.86, 5.4.99.3), encoded by PHATRDRAFT_30967 or PHATRDRAFT_draft348.
- H+ + NADPH + (R)-3-Hydroxy-3-methyl-2-oxopentanoate -> NADP+ + (R)-2,3-Dihydroxy-3-methylpentanoate in the chloroplast. Ketol-acid reductoisomerase, (R)-2,3-Dihydroxy-3-methylpentanoate forming (EC 1.1.1.86), encoded by PHATRDRAFT_30967 or PHATRDRAFT_draft348.
- (R)-2,3-Dihydroxy-3-methylpentanoate -> H2O + (S)-3-Methyl-2-oxopentanoate in the chloroplast. Dihydroxy-acid dehydratase, chloroplast (EC 4.2.1.9), encoded by PHATRDRAFT_20547.
- 2-Oxoglutarate + L-Isoleucine <-> L-Glutamate + (S)-3-Methyl-2-oxopentanoate in the cytosol. Isoleucine transaminase (EC 2.6.1.42), encoded by PHATRDRAFT_28585 or PHATRDRAFT_draft1517 or PHATRDRAFT_32849.
- 2-Oxoglutarate + L-Leucine <-> L-Glutamate + 4-Methyl-2-oxopentanoate in the cytosol. Leucine transaminase (EC 2.6.1.42, 2.6.1.6, 2.6.1.67), encoded by PHATRDRAFT_28585 or PHATRDRAFT_draft1517 or PHATRDRAFT_32849.
- 2-Oxoglutarate + L-Valine <-> L-Glutamate + 3-Methyl-2-oxobutanoate in the cytosol. Valine transaminase (EC 2.6.1.42, 2.6.1.6), encoded by PHATRDRAFT_28585 or PHATRDRAFT_draft1517 or PHATRDRAFT_32849.
- 2-Oxoglutarate + L-Isoleucine <-> L-Glutamate + (S)-3-Methyl-2-oxopentanoate in the mitochondrion. Isoleucine transaminase  mitochondrial (EC 2.6.1.42), encoded by PHATRDRAFT_43697.
- 2-Oxoglutarate + L-Leucine <-> L-Glutamate + 4-Methyl-2-oxopentanoate in the mitochondrion. Leucine transaminase  mitochondrial (EC 2.6.1.42, 2.6.1.6, 2.6.1.67), encoded by PHATRDRAFT_43697.
- 2-Oxoglutarate + L-Valine <-> L-Glutamate + 3-Methyl-2-oxobutanoate in the mitochondrion. Valine transaminase  mitochondiral (EC 2.6.1.42, 2.6.1.6), encoded by PHATRDRAFT_43697.
- H+ + 3-Carboxy-4-methyl-2-oxopentanoate -> CO2 + 4-Methyl-2-oxopentanoate in the mitochondrion. 2 oxo 4 methyl 3 carboxypentanoate decarboxylation (EC 1.1.1.85), no gene assigned.
- H+ + 2 Pyruvate -> CO2 + (S)-2-Acetolactate in the mitochondrion. Acetolactate synthase  mitochondrial (EC 2.2.1.6), encoded by PHATRDRAFT_54355.

Genes: TDH, PHATRDRAFT_19518, PHATRDRAFT_30967, PHATRDRAFT_draft348, PHATRDRAFT_44618, IPMDH, PHATRDRAFT_10779, PHATRDRAFT_20547, PHATRDRAFT_24772, PHATRDRAFT_37341, PHATRDRAFT_28585, PHATRDRAFT_draft1517, PHATRDRAFT_32849, PHATRDRAFT_43697, PHATRDRAFT_54355